One subsystem of Lactobacillus florum 2F (Tjmoutinho/Lactobacillus), a genome-scale metabolic model of Fructilactobacillus florum: 17 reactions and 18 genes.
The model file names no subsystems; reactions are grouped by the subsystem or pathway that their identifiers have in BiGG, VMH, KEGG or MetaCyc, so a group may be only a fragment of its pathway.

- Oxaloacetate + ITP ⇌ CO2 + Phosphoenolpyruvate + IDP in the cytosol. ITP:oxaloacetate carboxy-lyase (adding ITP; phosphoenolpyruvate-forming) (EC 4.1.1.32), encoded by 1221537_._3_._peg_._575.
- ATP + Pyruvate ⇌ ADP + Phosphoenolpyruvate + H+ in the cytosol. ATP:pyruvate 2-O-phosphotransferase (EC 2.7.1.40), encoded by 1221537_._3_._peg_._994.
- 2-Phospho-D-glycerate ⇌ H2O + Phosphoenolpyruvate in the cytosol. 2-phospho-D-glycerate hydro-lyase (phosphoenolpyruvate-forming) (EC 4.2.1.11), encoded by 1221537_._3_._peg_._709.
- NAD + Phosphate + Glyceraldehyde3-phosphate ⇌ NADH + H+ + 1,3-Bisphospho-D-glycerate in the cytosol. D-Glyceraldehyde-3-phosphate:NAD+ oxidoreductase(phosphorylating) (EC 1.2.1.12, 1.2.1.59), encoded by 1221537_._3_._peg_._712.
- ATP + 3-Phosphoglycerate ⇌ ADP + 1,3-Bisphospho-D-glycerate in the cytosol. ATP:3-phospho-D-glycerate 1-phosphotransferase (EC 2.7.2.3), encoded by 1221537_._3_._peg_._711.
- Oxaloacetate + GTP → CO2 + GDP + Phosphoenolpyruvate in the cytosol. GTP:oxaloacetate carboxy-lyase (adding GTP;phosphoenolpyruvate-forming) (EC 4.1.1.32), encoded by 1221537_._3_._peg_._575.
- NAD + L-Lactate ⇌ NADH + Pyruvate + H+ in the cytosol. (S)-Lactate:NAD+ oxidoreductase (EC 1.1.1.27), encoded by (1221537_._3_._peg_._1198 or 1221537_._3_._peg_._617) or (1221537_._3_._peg_._1198 or 1221537_._3_._peg_._617).
- Pyruvate + TPP + H+ → CO2 + 2-Hydroxyethyl-ThPP in the cytosol. pyruvate:thiamin diphosphate acetaldehydetransferase (decarboxylating) (EC 1.2.4.1, 2.2.1.6, 4.1.1.1), encoded by 1221537_._3_._peg_._195 or 1221537_._3_._peg_._195.
- TPP + Acetaldehyde ⇌ 2-Hydroxyethyl-ThPP in the cytosol. rxn00544 (EC 4.1.1.1), encoded by 1221537_._3_._peg_._195 or 1221537_._3_._peg_._195.
- Glyceraldehyde3-phosphate ⇌ Glycerone-phosphate in the cytosol. D-glyceraldehyde-3-phosphate aldose-ketose-isomerase (EC 5.3.1.1), encoded by 1221537_._3_._peg_._710.
- ATP + beta-D-Glucose ⇌ ADP + H+ + beta-D-Glucose 6-phosphate in the cytosol. ATP:beta-D-glucose 6-phosphotransferase (EC 2.7.1.1, 2.7.1.2), encoded by 1221537_._3_._peg_._556.
- beta-D-Glucose 6-phosphate ⇌ D-fructose-6-phosphate in the cytosol. beta-D-Glucose 6-phosphate ketol-isomerase (EC 5.3.1.9), encoded by 1221537_._3_._peg_._1104.
- D-glucose-6-phosphate ⇌ beta-D-Glucose 6-phosphate in the cytosol. alpha-D-Glucose 6-phosphate ketol-isomerase (EC 5.1.3.15, 5.3.1.9), encoded by 1221537_._3_._peg_._1104.
- 2 H+ + 2 Glucose-1-phosphate ⇌ D-Glucose + alpha-D-glucose-1,6-biphosphate in the cytosol. D-Glucose-1-phosphate:D-glucose-1-phosphate 6-phosphotransferase (EC 2.7.1.41), encoded by 1221537_._3_._peg_._136.
- 2-Phospho-D-glycerate ⇌ 3-Phosphoglycerate in the cytosol. 2-Phospho-D-glycerate 2,3-phosphomutase (EC 5.4.2.1, 5.4.2.11, 5.4.2.12), encoded by 1221537_._3_._peg_._1216 or 1221537_._3_._peg_._809.
- NAD + Ethanol ⇌ NADH + H+ + Acetaldehyde in the cytosol. Ethanol:NAD+ oxidoreductase (EC 1.1.1.1, 1.1.1.71), encoded by (1221537_._3_._peg_._41 or 1221537_._3_._peg_._657 or 1221537_._3_._peg_._658) or (1221537_._3_._peg_._41 or 1221537_._3_._peg_._657 or 1221537_._3_._peg_._658).
- Glucose-1-phosphate ⇌ D-glucose-6-phosphate in the cytosol. alpha-D-Glucose 1-phosphate 1,6-phosphomutase (EC 5.4.2.2, 5.4.2.5), encoded by 1221537_._3_._peg_._375.

Subsystem: Glycolysis / Gluconeogenesis